Organism: Acinetobacter baylyi (strain ATCC 33305 / BD413 / ADP1)
Category: Metabolite Pathway / Metabolic
Propagated by homology from SMP0641486

Summary:
Phospholipids are membrane components in E. coli. The major phospholipids of E. coli are phosphatidylethanolamine, phosphatidylglycerol, and cardiolipin. All phospholipids contain sn-glycerol-3-phosphate esterified with fatty acids at the sn-1 and sn-2 positions. The reaction starts from a glycerone phosphate (dihydroxyacetone phosphate) produced in glycolysis. The glycerone phosphate is transformed into an sn-glycerol 3-phosphate (glycerol 3 phosphate) by NADPH-driven glycerol-3-phosphate dehydrogenase. sn-Glycerol 3-phosphate is transformed to a 1-acyl-sn-glycerol 3-phosphate (lysophosphatidic acid). This can be achieved by an sn-glycerol-3-phosphate acyltransferase that interacts either with a long-chain acyl-CoA or with an acyl-[acp]. The 1-acyl-sn-glycerol 3-phosphate is transformed into a 1,2-diacyl-sn-glycerol 3-phosphate (phosphatidic acid) through a 1-acylglycerol-3-phosphate O-acyltransferase. This compound is then converted into a CPD-diacylglycerol through a CTP phosphatidate cytididyltransferase. CPD-diacylglycerol can be transformed either into an L-1-phosphatidylserine or an L-1-phosphatidylglycerol-phosphate through a phosphatidylserine synthase or a phosphatidylglycerophosphate synthase, respectively. The L-1-phosphatidylserine transforms into L-1-phosphatidylethanolamine through a phosphatidylserine decarboxylase. On the other hand, L-1-phosphatidylglycerol-phosphate gets transformed into an L-1-phosphatidyl-glycerol through a phosphatidylglycerophosphatase. These 2 products combine to produce a cardiolipin and an ethanolamine. The L-1 phosphatidyl-glycerol can also interact with cardiolipin synthase resulting in a glycerol and a cardiolipin.

Pathway: Cardiolipin Biosynthesis CL(16:1(9Z)/17:0cycw7/16:1(9Z)/17:0cycw7) (SMP0672393)